A KEGG organism pathway
Organism: Bordetella pertussis B1917 (Prokaryotes > Bacteria > Betaproteobacteria > Bordetella)
The steps and any description are KEGG's general ones. This genome's genes are matched to them by orthology.

## Reactions
- L-Methionine => S-Adenosyl-L-methionine. Orthophosphate + Diphosphate + S-Adenosyl-L-methionine <=> ATP + L-Methionine + H2O (R00177, EC 2.5.1.6). Catalysed by S-adenosylmethionine synthetase: metK (B1917_0755).
- 3-Dehydroshikimate => 3,5-Dehydroshikimate. 3-Dehydroshikimate + NADP+ <=> 3,5-Dehydroshikimate + NADPH + H+ (R12885, EC 1.1.1.25). Catalysed by shikimate dehydrogenase: aroE (B1917_0830).

The pathway described above: Biosynthesis of various plant secondary metabolites - Bordetella pertussis B1917
KEGG pathway bpet00999
Class: Metabolism > Biosynthesis of other secondary metabolites
